One subsystem of F_prausnitzii_A2165 (cumbof/muODE), a genome-scale metabolic model of an organism or community that the file does not name: 103 reactions and 5 genes.

1. Succinyl-CoA:acetyl-CoA C-acyltransferase, EC 2.3.1.16, 2.3.1.9
   CoA + 3-Oxoadipyl-CoA -> Acetyl-CoA + Succinyl-CoA  (cytosol)
   Genes: CP022479_1_355

2. Acetyl-CoA:acetyl-CoA C-acetyltransferase, EC 2.3.1.16, 2.3.1.9
   2 Acetyl-CoA <-> CoA + Acetoacetyl-CoA  (cytosol)
   Genes: CP022479_1_355

3. (S)-3-Hydroxybutanoyl-CoA:NAD+ oxidoreductase, EC 1.1.1.35
   NAD + (S)-3-Hydroxybutyryl-CoA <-> H+ + NADH + Acetoacetyl-CoA  (cytosol)
   Genes: CP022479_1_353

4. acetyl-CoA:propanoyl-CoA 2-C-acetyltransferase, EC 2.3.1.16, 2.3.1.9
   Acetyl-CoA + Propionyl-CoA <-> CoA + 2-Methylacetoacetyl-CoA  (cytosol)
   Genes: CP022479_1_355

5. butanoyl-CoA:acetyl-CoA C-butanoyltransferase, EC 2.3.1.16, 2.3.1.9
   Acetyl-CoA + Butyryl-CoA <-> CoA + 3-Oxohexanoyl-CoA  (cytosol)
   Genes: CP022479_1_355

6. (S)-Hydroxyhexanoyl-CoA:NAD+ oxidoreductase, EC 1.1.1.35
   NAD + (S)-Hydroxyhexanoyl-CoA <-> H+ + NADH + 3-Oxohexanoyl-CoA  (cytosol)
   Genes: CP022479_1_353

7. Octanoyl-CoA:acetyl-CoA C-acyltransferase, EC 2.3.1.16, 2.3.1.9
   Acetyl-CoA + Octanoyl-CoA <-> CoA + 3-Oxodecanoyl-CoA  (cytosol)
   Genes: CP022479_1_355

8. (S)-Hydroxydecanoyl-CoA:NAD+ oxidoreductase, EC 1.1.1.35
   NAD + (S)-Hydroxydecanoyl-CoA <-> H+ + NADH + 3-Oxodecanoyl-CoA  (cytosol)
   Genes: CP022479_1_353

9. myristoyl-CoA:acetylCoA C-myristoyltransferase, EC 2.3.1.16, 2.3.1.9
   Acetyl-CoA + Myristoyl-CoA <-> CoA + 3-Oxopalmitoyl-CoA  (cytosol)
   Genes: CP022479_1_355

10. (S)-3-Hydroxyhexadecanoyl-CoA:NAD+ oxidoreductase, EC 1.1.1.35
   NAD + (S)-3-Hydroxyhexadecanoyl-CoA <-> H+ + NADH + 3-Oxopalmitoyl-CoA  (cytosol)
   Genes: CP022479_1_353

11. Decanoyl-CoA:acetyl-CoA C-acyltransferase, EC 2.3.1.16, 2.3.1.9
   Acetyl-CoA + Decanoyl-CoA <-> CoA + 3-Oxododecanoyl-CoA  (cytosol)
   Genes: CP022479_1_355

12. (S)-3-Hydroxydodecanoyl-CoA:NAD+ oxidoreductase, EC 1.1.1.35
   NAD + (S)-3-Hydroxydodecanoyl-CoA <-> H+ + NADH + 3-Oxododecanoyl-CoA  (cytosol)
   Genes: CP022479_1_353

13. Hexanoyl-CoA:acetyl-CoA C-acyltransferase, EC 2.3.1.16, 2.3.1.9
   Acetyl-CoA + Hexanoyl-CoA <-> CoA + 3-Oxooctanoyl-CoA  (cytosol)
   Genes: CP022479_1_355

14. (S)-Hydroxyoctanoyl-CoA:NAD+ oxidoreductase, EC 1.1.1.35
   NAD + (S)-Hydroxyoctanoyl-CoA <-> H+ + NADH + 3-Oxooctanoyl-CoA  (cytosol)
   Genes: CP022479_1_353

15. rxn03796, EC 2.3.1.16, 2.3.1.9
   CoA + Benzoyl acetyl-CoA <-> H+ + Acetyl-CoA + Benzoyl-CoA  (cytosol)
   Genes: CP022479_1_355

16. Acyl-CoA:acetyl-CoA C-acyltransferase, EC 2.3.1.16, 2.3.1.9
   Acetyl-CoA + Acyl-CoA <-> CoA + 3-Oxoacyl-CoA  (cytosol)
   Genes: CP022479_1_355

17. (3S)-3-Hydroxyacyl-CoA:NAD+ oxidoreductase, EC 1.1.1.35
   NAD + (S)-3-Hydroxyacyl-CoA <-> H+ + NADH + 3-Oxoacyl-CoA  (cytosol)
   Genes: CP022479_1_353

18. Lauroyl-CoA:acetyl-CoA C-acyltransferase, EC 2.3.1.16, 2.3.1.9
   Acetyl-CoA + Lauroyl-CoA <-> CoA + 3-Oxotetradecanoyl-CoA  (cytosol)
   Genes: CP022479_1_355

19. (S)-3-Hydroxytetradecanoyl-CoA:NAD+ oxidoreductase, EC 1.1.1.35
   H+ + NADH + 3-Oxotetradecanoyl-CoA -> NAD + (S)-3-Hydroxytetradecanoyl-CoA  (cytosol)
   Genes: CP022479_1_353

20. (S)-3-Hydroxytetradecanoyl-CoA hydro-lyase, EC 4.2.1.74
   (S)-3-Hydroxytetradecanoyl-CoA <-> H2O + (2E)-Tetradecenoyl-CoA  (cytosol)

21. Tetradecanoyl-CoA:(acceptor) 2,3-oxidoreductase, EC 1.3.8.7
   H+ + FAD + Myristoyl-CoA <-> FADH2 + (2E)-Tetradecenoyl-CoA  (cytosol)
   Genes: CP022479_1_352

22. rxn07681, EC 2.3.1.16, 2.3.1.9
   Acetyl-CoA + OPC6-CoA <-> CoA + 3-Oxo-OPC8-CoA  (cytosol)
   Genes: CP022479_1_355

23. rxn07680, EC 1.1.1.35
   NAD + 3-Hydroxy-OPC8-CoA <-> H+ + NADH + 3-Oxo-OPC8-CoA  (cytosol)
   Genes: CP022479_1_353

24. rxn07685, EC 2.3.1.16, 2.3.1.9
   Acetyl-CoA + OPC4-CoA <-> CoA + 3-Oxo-OPC6-CoA  (cytosol)
   Genes: CP022479_1_355

25. rxn07684, EC 1.1.1.35
   NAD + 3-Hydroxy-OPC6-CoA <-> H+ + NADH + 3-Oxo-OPC6-CoA  (cytosol)
   Genes: CP022479_1_353

26. rxn07689, EC 2.3.1.16, 2.3.1.9
   Acetyl-CoA + (+)-7-Isojasmonic acid CoA <-> CoA + 3-Oxo-OPC4-CoA  (cytosol)
   Genes: CP022479_1_355

27. rxn07688, EC 1.1.1.35
   NAD + 3-Hydroxy-OPC4-CoA <-> H+ + NADH + 3-Oxo-OPC4-CoA  (cytosol)
   Genes: CP022479_1_353

28. rxn07727, EC 2.3.1.16, 2.3.1.9
   Acetyl-CoA + (4Z,7Z,10Z,13Z,16Z,19Z)-Docosahexaenoyl-CoA <-> CoA + (6Z,9Z,12Z,15Z,18Z,21Z)-3-Oxotetracosahexa-6,9,12,15,18,21-enoyl-CoA  (cytosol)
   Genes: CP022479_1_355

29. rxn07726, EC 1.1.1.35, 1.1.1.211
   NAD + (6Z,9Z,12Z,15Z,18Z,21Z)-3-Hydroxytetracosahexa-6,9,12,15,18,21- enoyl-CoA <-> H+ + NADH + (6Z,9Z,12Z,15Z,18Z,21Z)-3-Oxotetracosahexa-6,9,12,15,18,21-enoyl-CoA  (cytosol)
   Genes: CP022479_1_353

30. rxn07743, EC 2.3.1.16, 2.3.1.9
   Acetyl-CoA + (4Z,7Z,10Z,13Z,16Z)-Docosapentaenoyl-CoA <-> CoA + (6Z,9Z,12Z,15Z,18Z)-3-Oxotetracosapenta-6,9,12,15,18-enoyl-CoA  (cytosol)
   Genes: CP022479_1_355

31. rxn07742, EC 1.1.1.35, 1.1.1.211
   NAD + (6Z,9Z,12Z,15Z,18Z)-3-Hydroxytetracosapenta-6,9,12,15,18-enoyl-CoA <-> H+ + NADH + (6Z,9Z,12Z,15Z,18Z)-3-Oxotetracosapenta-6,9,12,15,18-enoyl-CoA  (cytosol)
   Genes: CP022479_1_353

32. 7-methyl-3-oxo-6-octenoyl-CoA:acetyl-CoA C-acyltransferase, EC 2.3.1.16, 2.3.1.9
   CoA + 7-Methyl-3-oxo-6-octenoyl-CoA <-> Acetyl-CoA + 5-Methylhex-4-enoyl-CoA  (cytosol)
   Genes: CP022479_1_355

33. 3-methylcrotonyl-CoA:acetyl-CoA C-acyltransferase, EC 2.3.1.16, 2.3.1.9
   CoA + 5-Methyl-3-oxo-4-hexenoyl-CoA <-> H+ + Acetyl-CoA + Dimethylacryloyl-CoA  (cytosol)
   Genes: CP022479_1_355

34. Butanoate:CoA ligase (AMP-forming), EC 6.2.1.2, 6.2.1.3
   ATP + CoA + Butyrate -> PPi + H+ + AMP + Butyryl-CoA  (cytosol)
   Genes: CP022479_1_2324

35. Palmitate:CoA ligase (AMP-forming), EC 6.2.1.2, 6.2.1.3
   ATP + CoA + Palmitate -> PPi + H+ + AMP + Palmitoyl-CoA  (cytosol)
   Genes: CP022479_1_2324

36. Palmitoyl-CoA:oxygen 2-oxidoreductase, EC 1.3.8.7
   H+ + FAD + Palmitoyl-CoA -> FADH2 + (2E)-Hexadecenoyl-CoA  (cytosol)
   Genes: CP022479_1_352

37. (S)-3-Hydroxyhexadecanoyl-CoA hydro-lyase, EC 4.2.1.74
   (S)-3-Hydroxyhexadecanoyl-CoA <-> H2O + (2E)-Hexadecenoyl-CoA  (cytosol)

38. 2-Methylpropanoyl-CoA:oxygen 2,3-oxidoreductase, EC 1.3.8.1
   O2 + 2 Isobutyryl-CoA -> 2 H2O + 2 Methacrylyl-CoA  (cytosol)
   Genes: CP022479_1_352

39. (S)-3-Hydroxyisobutyryl-CoA hydro-lyase, EC 4.2.1.150
   H2O + Methacrylyl-CoA <-> (S)-3-Hydroxyisobutyryl-CoA  (cytosol)

40. (S)-3-Hydroxybutanoyl-CoA hydro-lyase, EC 4.2.1.150
   (S)-3-Hydroxybutyryl-CoA <-> H2O + Crotonyl-CoA  (cytosol)
   Genes: CP022479_1_354

41. Butanoyl-CoA:oxygen 2-oxidoreductase, EC 1.3.8.1
   FADH2 + Crotonyl-CoA -> H+ + FAD + Butyryl-CoA  (cytosol)
   Genes: CP022479_1_352

42. (3R)-3-Hydroxybutanoyl-CoA hydro-lyase, EC 4.2.1.150
   (R)-3-Hydroxybutanoyl-CoA <-> H2O + Crotonyl-CoA  (cytosol)
   Genes: CP022479_1_354

43. rxn03874, EC 4.2.1.150
   H2O + H+ + Crotonyl-CoA <-> 3-Hydroxybutanoyl-CoA  (cytosol)
   Genes: CP022479_1_354

44. 3-Hydroxypropionyl-CoA hydro-lyase, EC 4.2.1.116
   3-Hydroxypropanoyl-CoA <-> H2O + Acrylyl-CoA  (cytosol)

45. (S)-2-methylbutanoyl-CoA:oxygen 2,3-oxidoreductase, EC 1.3.8.1
   O2 + 2 2-Methylbutyryl-CoA -> 2 H2O + 2 Tiglyl-CoA  (cytosol)
   Genes: CP022479_1_352

46. (2S,3S)-3-Hydroxy-2-methylbutanoyl-CoA hydro-liase, EC 4.2.1.150
   2-methyl-3-hydroxy-butyryl-CoA <-> H2O + Tiglyl-CoA  (cytosol)

47. 3-Methylbutanoyl-CoA:(acceptor) 2,3-oxidoreductase, EC 1.3.8.4
   H+ + FAD + Isovaleryl-CoA -> FADH2 + Dimethylacryloyl-CoA  (cytosol)
   Genes: CP022479_1_352

48. (S)-3-Hydroxydodecanoyl-CoA hydro-lyase, EC 4.2.1.74
   (S)-3-Hydroxydodecanoyl-CoA <-> H2O + (2E)-Dodecenoyl-CoA  (cytosol)

49. Lauroyl-CoA:(acceptor) 2,3-oxidoreductase, EC 1.3.8.7
   H+ + FAD + Lauroyl-CoA <-> FADH2 + (2E)-Dodecenoyl-CoA  (cytosol)
   Genes: CP022479_1_352

50. (S)-Hydroxydecanoyl-CoA hydro-lyase, EC 4.2.1.74
   (S)-Hydroxydecanoyl-CoA <-> H2O + (2E)-Decenoyl-CoA  (cytosol)

51. Decanoyl-CoA:(acceptor) 2,3-oxidoreductase, EC 1.3.8.7
   H+ + FAD + Decanoyl-CoA <-> FADH2 + (2E)-Decenoyl-CoA  (cytosol)
   Genes: CP022479_1_352

52. (S)-Hydroxyoctanoyl-CoA hydro-lyase, EC 4.2.1.74
   (S)-Hydroxyoctanoyl-CoA <-> H2O + (2E)-Octenoyl-CoA  (cytosol)

53. Octanoyl-CoA:oxygen 2-oxidoreductase, EC 1.3.8.7
   H+ + FAD + Octanoyl-CoA <-> FADH2 + (2E)-Octenoyl-CoA  (cytosol)
   Genes: CP022479_1_352

54. (S)-Hydroxyhexanoyl-CoA hydro-lyase, EC 4.2.1.74
   (S)-Hydroxyhexanoyl-CoA <-> H2O + (2E)-Hexenoyl-CoA  (cytosol)

55. Hexanoyl-CoA:(acceptor) 2,3-oxidoreductase, EC 1.3.8.1
   H+ + FAD + Hexanoyl-CoA <-> FADH2 + (2E)-Hexenoyl-CoA  (cytosol)
   Genes: CP022479_1_352

56. 3alpha,7alpha,24-trihydroxy-5beta-cholestanoyl-CoA:NAD+ oxidoreductase, EC 1.1.1.35
   NAD + 3alpha,7alpha,24-Trihydroxy-5beta-cholestanoyl-CoA <-> H+ + NADH + 3alpha,7alpha-Dihydroxy-5beta-24-oxocholestanoyl-CoA  (cytosol)
   Genes: CP022479_1_353

57. acetyl-CoA C-acyltransferase, putative / 3-ketoacyl-CoA thiolase, putative, EC 2.3.1.16, 2.3.1.9
   CoA + 3alpha,7alpha-Dihydroxy-5beta-24-oxocholestanoyl-CoA -> Propionyl-CoA + Chenodeoxyglycocholoyl-CoA  (cytosol)
   Genes: CP022479_1_355

58. Propanoyl-CoA:(acceptor) 2,3-oxidoreductase, EC 1.3.8.1
   2 H+ + Propionyl-CoA + FAD -> Acrylyl-CoA + FADH2  (cytosol)
   Genes: CP022479_1_352

59. Propanoyl-CoA:(acceptor) 2,3-oxidoreductase, EC 1.3.8.7
   2 H+ + Propionyl-CoA + Electron-transferring flavoprotein -> Acrylyl-CoA + Reduced electron-transferring flavoprotein  (cytosol)
   Genes: CP022479_1_352

60. 3alpha,7alpha,12alpha,24-tetrahydroxy-5beta-cholestanoyl-CoA:NAD+ oxidoreductase, EC 1.1.1.35
   NAD + 3alpha,7alpha,12alpha,24-Tetrahydroxy-5beta-cholestanoyl-CoA <-> H+ + NADH + 3alpha,7alpha,12alpha-Trihydroxy-5beta-24-oxocholestanoyl-CoA  (cytosol)
   Genes: CP022479_1_353

61. 3alpha,7alpha,12alpha,24-tetrahydroxy-5beta-cholestanoyl-CoA:NAD+ oxidoreductase, EC 1.1.1.35
   NAD + (24R,25R)-3alpha,7alpha,12alpha,24-Tetrahydroxy-5beta-cholestan-26- oyl-CoA <-> H+ + NADH + 3alpha,7alpha,12alpha-Trihydroxy-5beta-24-oxocholestanoyl-CoA  (cytosol)
   Genes: CP022479_1_353

62. (3S)-3-Hydroxyacyl-CoA:NAD+ oxidoreductase, EC 1.1.1.35
   NAD + (Hydroxymethylphenyl)succinyl-CoA <-> H+ + NADH + Benzoylsuccinyl-CoA  (cytosol)
   Genes: CP022479_1_353

63. (S)-3-hydroxyacyl-CoA:NAD+ oxidoreductase, EC 1.1.1.35
   H+ + NADH + 3-Oxoadipyl-CoA -> NAD + (3S)-3-Hydroxyadipyl-CoA  (cytosol)
   Genes: CP022479_1_353

64. FACOAL140(ISO), EC 6.2.1.2, 6.2.1.3
   ATP + CoA + fa1 -> PPi + AMP + fa1coa  (cytosol)
   Genes: CP022479_1_2324

65. FACOAL150(anteiso), EC 6.2.1.2, 6.2.1.3
   ATP + CoA + fa4 -> PPi + AMP + fa4coa  (cytosol)
   Genes: CP022479_1_2324

66. FACOAL150(ISO), EC 6.2.1.2, 6.2.1.3
   ATP + CoA + fa3 -> PPi + AMP + fa3coa  (cytosol)
   Genes: CP022479_1_2324

67. FACOAL160(ISO), EC 6.2.1.2, 6.2.1.3
   ATP + CoA + fa6 -> PPi + AMP + fa6coa  (cytosol)
   Genes: CP022479_1_2324

68. FACOAL170(anteiso), EC 6.2.1.2, 6.2.1.3
   ATP + CoA + fa12 -> PPi + AMP + fa12coa  (cytosol)
   Genes: CP022479_1_2324

69. FACOAL170(ISO), EC 6.2.1.2, 6.2.1.3
   ATP + CoA + fa11 -> PPi + AMP + fa11coa  (cytosol)
   Genes: CP022479_1_2324

70. acyl-coenzyme A ligase, EC 6.2.1.2, 6.2.1.3
   ATP + CoA + Myristic acid -> PPi + H+ + AMP + Myristoyl-CoA  (cytosol)
   Genes: CP022479_1_2324

71. (3S)-3-Hydroxyacyl-CoA hydro-lyase, EC 4.2.1.74
   (S)-3-Hydroxyacyl-CoA <-> H2O + trans-2-Enoyl-CoA  (cytosol)

72. rxn07679, EC 4.2.1.74
   3-Hydroxy-OPC8-CoA <-> H2O + trans-2-Enoyl-OPC8-CoA  (cytosol)

73. rxn07683, EC 4.2.1.74
   3-Hydroxy-OPC6-CoA <-> H2O + trans-2-Enoyl-OPC6-CoA  (cytosol)

74. rxn07687, EC 4.2.1.74
   3-Hydroxy-OPC4-CoA <-> H2O + trans-2-Enoyl-OPC4-CoA  (cytosol)

75. 3-hydroxy-5-methylhex-4-enoyl-CoA:NAD+ oxidoreductase, EC 1.1.1.35
   NAD + 3-Hydroxy-5-methylhex-4-enoyl-CoA <-> H+ + NADH + 5-Methyl-3-oxo-4-hexenoyl-CoA  (cytosol)
   Genes: CP022479_1_353

76. fatty-acid-CoA ligase (decanoate transport via vectoral Co-A coupling), EC 6.2.1.2, 6.2.1.3
   ATP [cytosol] + CoA [cytosol] + H+ [extracellular space] + Decanoate [extracellular space] -> PPi [cytosol] + 2 H+ [cytosol] + AMP [cytosol] + Decanoyl-CoA [cytosol]
   Genes: CP022479_1_2324

77. fatty-acid-CoA ligase (dodecanoate transport via vectoral Co-A coupling), EC 6.2.1.2, 6.2.1.3
   ATP [cytosol] + CoA [cytosol] + H+ [extracellular space] + ddca [extracellular space] -> PPi [cytosol] + 2 H+ [cytosol] + AMP [cytosol] + Lauroyl-CoA [cytosol]
   Genes: CP022479_1_2324

78. fatty-acid-CoA ligase (tetradecanoate transport via vectoral Co-A coupling), EC 6.2.1.2, 6.2.1.3
   ATP [cytosol] + CoA [cytosol] + H+ [extracellular space] + Myristic acid [extracellular space] -> PPi [cytosol] + 2 H+ [cytosol] + AMP [cytosol] + Myristoyl-CoA [cytosol]
   Genes: CP022479_1_2324

79. fatty-acid-CoA ligase (tetradecenoate transport via vectoral Co-A coupling), EC 6.2.1.2, 6.2.1.3
   ATP [cytosol] + CoA [cytosol] + H+ [extracellular space] + tetradecenoate [extracellular space] -> PPi [cytosol] + H+ [cytosol] + AMP [cytosol] + Tetradecenoyl-CoA [cytosol]
   Genes: CP022479_1_2324

80. fatty-acid-CoA ligase (hexadecanoate transport via vectoral Co-A coupling), EC 6.2.1.2, 6.2.1.3
   ATP [cytosol] + CoA [cytosol] + H+ [extracellular space] + Palmitate [extracellular space] -> PPi [cytosol] + 2 H+ [cytosol] + AMP [cytosol] + Palmitoyl-CoA [cytosol]
   Genes: CP022479_1_2324

81. fatty-acid-CoA ligase (hexadecenoate transport via vectoral Co-A coupling), EC 6.2.1.2, 6.2.1.3
   ATP [cytosol] + CoA [cytosol] + H+ [extracellular space] + hexadecenoate [extracellular space] -> PPi [cytosol] + H+ [cytosol] + AMP [cytosol] + Hexadecenoyl-CoA [cytosol]
   Genes: CP022479_1_2324

82. fatty-acid-CoA ligase (octadecanoate transport via vectoral Co-A coupling), EC 6.2.1.2, 6.2.1.3
   ATP [cytosol] + CoA [cytosol] + H+ [extracellular space] + ocdca [extracellular space] -> PPi [cytosol] + 2 H+ [cytosol] + AMP [cytosol] + strcoa [cytosol]
   Genes: CP022479_1_2324

83. acyl-CoA dehydrogenase (octadecanoyl-CoA), EC 1.3.8.7
   2 H+ + FAD + strcoa -> FADH2 + (2E)-Octadecenoyl-CoA  (cytosol)
   Genes: CP022479_1_352

84. fatty-acid-CoA ligase (octadecenoate transport via vectoral Co-A coupling), EC 6.2.1.2, 6.2.1.3
   ATP [cytosol] + CoA [cytosol] + H+ [extracellular space] + octadecenoate [extracellular space] -> PPi [cytosol] + H+ [cytosol] + AMP [cytosol] + Octadecenoyl-CoA [cytosol]
   Genes: CP022479_1_2324

85. fatty-acid-CoA ligase (hexanoate transport via vectoral Co-A coupling), EC 6.2.1.2, 6.2.1.3
   ATP [cytosol] + CoA [cytosol] + H+ [extracellular space] + Hexanoate [extracellular space] -> PPi [cytosol] + 2 H+ [cytosol] + AMP [cytosol] + Hexanoyl-CoA [cytosol]
   Genes: CP022479_1_2324

86. fatty-acid-CoA ligase (octanoate transport via vectoral Co-A coupling), EC 6.2.1.2, 6.2.1.3
   ATP [cytosol] + CoA [cytosol] + H+ [extracellular space] + octanoate [extracellular space] -> PPi [cytosol] + 2 H+ [cytosol] + AMP [cytosol] + Octanoyl-CoA [cytosol]
   Genes: CP022479_1_2324

87. 3-hydroxyacyl-CoA dehydrogenase (3-oxooctadecanoyl-CoA), EC 1.1.1.35
   NAD + (S)-3-Hydroxyoctadecanoyl-CoA -> H+ + NADH + 3-Oxostearoyl-CoA  (cytosol)
   Genes: CP022479_1_353

88. 3-ketoacyl-CoA thiolase, EC 2.3.1.16, 2.3.1.9
   CoA + 3-Oxostearoyl-CoA -> H+ + Acetyl-CoA + Palmitoyl-CoA  (cytosol)
   Genes: CP022479_1_355

89. octanoyl-CoA ligase, EC 6.2.1.2, 6.2.1.3
   ATP + CoA + octanoate -> PPi + H+ + AMP + Octanoyl-CoA  (cytosol)
   Genes: CP022479_1_2324

90. fatty-acid--CoA ligase (octadecynoate), EC 6.2.1.2, 6.2.1.3
   ATP + CoA + octadecynoate -> PPi + AMP + Octadecynoyl-CoA  (cytosol)
   Genes: CP022479_1_2324

91. acyl-coenzyme A ligase, EC 6.2.1.2, 6.2.1.3
   ATP + CoA + ocdca -> PPi + H+ + AMP + strcoa  (cytosol)
   Genes: CP022479_1_2324

92. acyl-coenzyme A ligase, EC 6.2.1.2, 6.2.1.3
   ATP + CoA + ddca -> PPi + H+ + AMP + Lauroyl-CoA  (cytosol)
   Genes: CP022479_1_2324

93. fatty-acid--CoA ligase (decanoate), peroxisomal, EC 6.2.1.2, 6.2.1.3
   ATP + CoA + Decanoate -> PPi + H+ + AMP + Decanoyl-CoA  (cytosol)
   Genes: CP022479_1_2324

94. fatty-acid--CoA ligase (Iso-C16:1), EC 6.2.1.2, 6.2.1.3
   ATP + CoA + Fatty acid (Iso-C16:1) <-> PPi + H+ + AMP + Iso-C16:1 CoA  (cytosol)
   Genes: CP022479_1_2324

95. fatty-acid--CoA ligase (anteiso-C17:1), EC 6.2.1.2, 6.2.1.3
   ATP + CoA + Fatty acid (Anteiso-C17:1) <-> PPi + H+ + AMP + Anteiso-C17:1 CoA  (cytosol)
   Genes: CP022479_1_2324

96. fatty-acid--CoA ligase (Iso-C17:1), EC 6.2.1.2, 6.2.1.3
   ATP + CoA + Fatty acid (Iso-C17:1) <-> PPi + H+ + AMP + Iso-C17:1 CoA  (cytosol)
   Genes: CP022479_1_2324

97. fatty-acid--CoA ligase (Iso-C14:0), EC 6.2.1.2, 6.2.1.3
   ATP + CoA + fa1 -> PPi + AMP + Iso-C14:0 CoA  (cytosol)
   Genes: CP022479_1_2324

98. fatty-acid--CoA ligase (anteiso-C15:0), EC 6.2.1.2, 6.2.1.3
   ATP + CoA + fa4 -> PPi + AMP + Anteiso-C15:0 CoA  (cytosol)
   Genes: CP022479_1_2324

99. fatty-acid--CoA ligase (Iso-C15:0), EC 6.2.1.2, 6.2.1.3
   ATP + CoA + fa3 -> PPi + AMP + Iso-C15:0 CoA  (cytosol)
   Genes: CP022479_1_2324

100. fatty-acid--CoA ligase (Iso-C16:0), EC 6.2.1.2, 6.2.1.3
   ATP + CoA + fa6 -> PPi + AMP + Iso-C16:0 CoA  (cytosol)
   Genes: CP022479_1_2324

101. fatty-acid--CoA ligase (Iso-C17:0), EC 6.2.1.2, 6.2.1.3
   ATP + CoA + fa11 -> PPi + AMP + Iso-C17:0 CoA  (cytosol)
   Genes: CP022479_1_2324

102. acyl coa transferase (c18:1(c9)), EC 6.2.1.2, 6.2.1.3
   ATP + CoA + Oleate -> PPi + H+ + AMP + cis-octadec-9-enoyl-coa  (cytosol)
   Genes: CP022479_1_2324

103. 3-Hydroxy-2-methylpropanoate:NAD+ oxidoreductase, EC 1.1.1.35
   NAD + (2R)-3-hydroxy-2-methylpropanoate <-> H+ + NADH + (2S)-2-methyl-3-oxopropanoate  (cytosol)
   Genes: CP022479_1_353

Subsystem: oleate beta-oxidation